Protein processing in endoplasmic reticulum - Wolbachia endosymbiont of Carposina sasakii
KEGG pathway wec04141
Organism: Wolbachia endosymbiont of Carposina sasakii (Prokaryotes > Bacteria > Alphaproteobacteria > Wolbachia)
The steps and any description are KEGG's general ones. This genome's genes are matched to them by orthology.
Class: Genetic Information Processing > Folding, sorting and degradation

The endoplasmic reticulum (ER) is a subcellular organelle where proteins are folded with the help of lumenal chaperones. Newly synthesized peptides enter the ER via the sec61 pore and are glycosylated. Correctly folded proteins are packaged into transport vesicles that shuttle them to the Golgi complex. Misfolded proteins are retained within the ER lumen in complex with molecular chaperones. Proteins that are terminally misfolded bind to BiP and are directed toward degradation through the proteasome in a process called ER-associated degradation (ERAD). Accumulation of misfolded proteins in the ER causes ER stress and activates a signaling pathway called the unfolded protein response (UPR). In certain severe situations, however, the protective mechanisms activated by the UPR are not sufficient to restore normal ER function and cells die by apoptosis.

## Genes
* htpG (wCauA_03160): molecular chaperone HtpG [K04079]
* wCauA_01445: Hsp20/alpha crystallin family protein [K13993]
* wCauA_05435: Hsp20/alpha crystallin family protein [K13993]
